CAG-269_sp944387495 (ParkinsonLab/Chicken_microbiome): Reactions with no subsystem (part 1 of 2)
Organism: an organism or community that the file does not name
331 reactions and 8 genes.

1. iron (II) transport via ABC system (rxn05555_c0)
   H2O [cytosol] + ATP [cytosol] + Fe2+ [extracellular space] => Phosphate [cytosol] + H+ [cytosol] + ADP [cytosol] + Fe2+ [cytosol]
   Genes: k141_348_1324_3531

2. Bacterial Gram-negative biomass reaction (bio1)
   34.9229 H2O + 40.1655 ATP + 0.145888 L-Methionine + 0.00394667 S-Adenosyl-L-methionine + 0.00394667 CoA + 0.00394667 NAD + 0.249808 L-Glutamine + 0.249808 L-Glutamate + 0.00394667 NADP + 0.487626 L-Alanine + 0.581554 Glycine + 0.228825 L-Aspartate + 0.228825 L-Asparagine + 0.136423 UTP + 0.126317 CTP + 0.00394667 Tetrahydrofolate + 0.00394667 10-Formyltetrahydrofolate + 0.240815 L-Threonine + 0.32575 L-Lysine + 0.0137989 Bactoprenyl diphosphate + 0.00394667 Heme + 0.00729432 Mn2+ + 0.00729432 Zn2+ + 0.00729432 Co2+ + 0.00729432 fe3 + 0.00394667 ACP + 0.00729432 Ca2+ + 0.00729432 Cu2+ + 0.00729432 Fe2+ + 0.1309 L-Tyrosine + 0.280785 L-Arginine + 0.175865 L-Phenylalanine + 0.209839 L-Proline + 0.204843 L-Serine + 0.0539586 L-Tryptophan + 0.00729432 K+ + 0.00729432 Mg + 0.0869334 L-Cysteine + 0.0246833 dATP + 0.0246833 TTP + 0.025486 dGTP + 0.025486 dCTP + 0.203371 GTP + 0.0899311 L-Histidine + 0.275789 L-Isoleucine + 0.427672 L-Leucine + 0.401692 L-Valine + 0.00729432 Sulfate + 0.00729432 Cl- + 0.00394667 GSH + 0.00394667 FAD + 0.00394667 TPP + 0.00394667 Putrescine + 0.00394667 Spermidine + 0.00394667 5-Methyltetrahydrofolate + 0.00394667 Pyridoxal phosphate + 0.00394667 Riboflavin + 0.00394667 Calomide + 0.00394667 Siroheme + 0.0104045 Phosphatidylglycerol dioctadecanoyl + 0.0104045 Stearoylcardiolipin (B. subtilis) + 0.0104045 Diisoheptadecanoylphosphatidylglycerol + 0.0104045 Isoheptadecanoylcardiolipin (B. subtilis) + 0.0104045 Dianteisoheptadecanoylphosphatidylglycerol + 0.0104045 Anteisoheptadecanoylcardiolipin (B. subtilis) + 0.0104045 phosphatidylethanolamine dioctadecanoyl + 0.0104045 Dianteisoheptadecanoylphosphatidylethanolamine + 0.0104045 Diisoheptadecanoylphosphatidylethanolamine + 0.0137989 core oligosaccharide lipid A + 0.0137989 Peptidoglycan polymer (n subunits) => 0.731926 PPi + 39.9927 Phosphate + 40 H+ + 40 ADP + 0.0137989 Peptidoglycan polymer (n-1 subunits) + 0.00394667 apo-ACP + 0.00394667 Dimethylbenzimidazole + 0.00394667 Cobinamide + Biomass  (cytosol)

3. Nicotinate-nucleotide:dimethylbenzimidazole phospho-D-ribosyltransferase (rxn02897_c0), EC 2.4.2.21
   Dimethylbenzimidazole + Nicotinate ribonucleotide <=> H+ + Niacin + alpha-Ribazole 5'-phosphate  (cytosol)
   KEGG R04148; MetaNetX MNXR101979

4. Nicotinate D-ribonucleotide:diphosphate phosphoribosyltransferase (rxn01265_c0), EC 6.3.4.21, 2.4.2.11
   Niacin + PRPP => PPi + Nicotinate ribonucleotide  (cytosol)

5. ATP:nicotinamide-nucleotide adenylyltransferase (rxn02155_c0), EC 2.7.7.1, 2.7.7.18
   ATP + Nicotinate ribonucleotide <=> PPi + Deamido-NAD  (cytosol)
   KEGG R03005; MetaNetX MNXR101978

6. deamido-NAD+:ammonia ligase (AMP-forming) (rxn00138_c0), EC 6.3.1.5
   ATP + NH3 + Deamido-NAD => PPi + 2 H+ + AMP + NAD  (cytosol)
   KEGG R00189; MetaNetX MNXR101897

7. alpha-ribazole 5-phosphate phosphatase (rxn03150_c0), EC 3.1.3.73
   H2O + alpha-Ribazole 5'-phosphate => Phosphate + alpha-Ribazole  (cytosol)
   KEGG R04594; MetaNetX MNXR104116

8. Adenosylcobalamin 5'-phosphate synthase (rxn03538_c0), EC 2.7.8.26
   alpha-Ribazole + Adenosylcobinamide-GDP <=> H+ + GMP + Calomide  (cytosol)
   KEGG R05223; MetaNetX MNXR95469

9. ATP:GMP phosphotransferase (rxn00239_c0), EC 2.7.4.8
   H+ + ATP + GMP <=> ADP + GDP  (cytosol)
   KEGG R00332; MetaNetX MNXR100144

10. ATP:cobinamide Cobeta-adenosyltransferase (rxn05029_c0), EC 2.5.1.17
   ATP + Cobinamide <=> Triphosphate + Adenosyl cobinamide  (cytosol)

11. rxn04413 (rxn04413_c0), EC 2.7.1.156
   GTP + Adenosyl cobinamide => H+ + GDP + Adenosyl cobinamide phosphate  (cytosol)
   KEGG R06558; MetaNetX MNXR110348

12. Adenosyl cobinamide phosphate guanyltransferase (rxn03537_c0), EC 2.7.7.62
   GTP + Adenosyl cobinamide phosphate <=> PPi + Adenosylcobinamide-GDP  (cytosol)
   KEGG R05222; MetaNetX MNXR95216

13. CoA:apo-[acyl-carrier-protein] pantetheinephosphotransferase (rxn06023_c0), EC 2.7.8.7
   CoA + apo-ACP <=> H+ + ACP + Adenosine 3-5-bisphosphate  (cytosol)

14. Adenosine 3',5'-bisphosphate 3'-phosphohydrolase (rxn00137_c0), EC 3.1.3.7
   H2O + Adenosine 3-5-bisphosphate => Phosphate + AMP  (cytosol)
   KEGG R00188; MetaNetX MNXR96321

15. glycerol-3-phosphate acyltransferase (C14:0) (rxn08547_c0), EC 2.3.1.15
   Glycerol-3-phosphate + Myristoyl-ACP <=> ACP + 1-tetradecanoyl-sn-glycerol 3-phosphate  (cytosol)
   MetaNetX MNXR120583

16. 3-Hydroxyacyl ACP:CoA Transacylase (rxn12752_c0)
   CoA + (R)-3-Hydroxydecanoyl-[acyl-carrier protein] <=> ACP + (R)-Hydroxydecanoyl-CoA  (cytosol)

17. laurate-[acyl-carrier-protein] ligase (rxn08020_c0), EC 6.2.1.20
   ATP + ACP + ddca => PPi + H+ + AMP + Dodecanoyl-ACP  (cytosol)
   MetaNetX MNXR117984

18. Endotoxin Synthesis (lauroyl transferase) (rxn06865_c0), EC 2.3.1.-, 2.3.1.241
   Dodecanoyl-ACP + kdo2-lipid iva => ACP + Lauroyl-KDO2-lipid IV(A)  (cytosol)
   KEGG R05146; MetaNetX MNXR109353

19. Endotoxin Synthesis (myristoyl transferase) (rxn06848_c0), EC 2.3.1.-
   Myristoyl-ACP + Lauroyl-KDO2-lipid IV(A) => ACP + kdo2-lipid a  (cytosol)
   KEGG R05075; MetaNetX MNXR109301

20. heptosyltransferase I (LPS core synthesis) (rxn08710_c0), EC 2.4.-.-
   kdo2-lipid a + ADP-L-glycero-D-manno-heptose => ADP + heptosyl-kdo2-lipidA  (cytosol)

21. heptosyltransferase II (LPS core synthesis) (rxn08711_c0), EC 2.-.-.-
   ADP-L-glycero-D-manno-heptose + heptosyl-kdo2-lipidA <=> ADP + heptosyl-heptosyl-kdo2-lipidA  (cytosol)
   MetaNetX MNXR100604

22. LPS heptose kinase I (LPS core synthesis) (rxn08708_c0)
   ATP + heptosyl-heptosyl-kdo2-lipidA => H+ + ADP + phospho-heptosyl-heptosyl-kdo2-lipidA  (cytosol)

23. heptosyltransferase III (LPS core synthesis) (rxn08712_c0)
   ADP-L-glycero-D-manno-heptose + phospho-heptosyl-heptosyl-kdo2-lipidA <=> ADP + heptosyl-phospho-heptosyl-heptosyl-kdo2-lipidA  (cytosol)

24. LPS heptose kinase II (LPS core synthesis) (rxn08709_c0)
   ATP + heptosyl-phospho-heptosyl-heptosyl-kdo2-lipidA => H+ + ADP + phospho-heptosyl-phospho-heptosyl-heptosyl-kdo2-lipidA  (cytosol)

25. 3-deoxy-D-manno-octulosonic acid transferase III (LPS core biosynthesis) (rxn08954_c0)
   CMP-KDO + phospho-heptosyl-phospho-heptosyl-heptosyl-kdo2-lipidA => H+ + CMP + kdo-phospho-heptosyl-phospho-heptosyl-heptosyl-kdo2-lipidA  (cytosol)

26. rhamnosyltransferase I (LPS core biosynthesis) (rxn09225_c0)
   4 H+ + kdo-phospho-heptosyl-phospho-heptosyl-heptosyl-kdo2-lipidA + dTDP-rhamnose => dTDP + inner core oligosaccharide lipid A  (cytosol)

27. ATP:dTDP phosphotransferase (rxn01512_c0), EC 2.7.4.6
   ATP + dTDP <=> ADP + TTP  (cytosol)
   KEGG R02093; MetaNetX MNXR101937

28. dTTP:alpha-D-glucose-1-phosphate thymidylyltransferase (rxn01675_c0), EC 2.7.7.24
   Glucose-1-phosphate + TTP <=> PPi + dTDPglucose  (cytosol)
   KEGG R02328; MetaNetX MNXR99846

29. dTDPglucose 4,6-hydro-lyase (rxn01997_c0), EC 4.2.1.46
   dTDPglucose => H2O + dTDP-4-oxo-6-deoxy-D-glucose  (cytosol)
   KEGG R06513; MetaNetX MNXR104761

30. dTDP-6-deoxy-L-mannose:NADP+ 4-oxidoreductase (3,5-epimerizing) (rxn15874_c0), EC 1.1.1.-
   NADP + dTDP-rhamnose <=> H+ + NADPH + dTDP-4-oxo-6-deoxy-D-glucose  (cytosol)

31. ATP:dTMP phosphotransferase (rxn01513_c0), EC 2.7.4.12, 2.7.4.13, 2.7.4.9
   H+ + ATP + dTMP <=> ADP + dTDP  (cytosol)
   KEGG R02094; MetaNetX MNXR97804

32. glucosyltransferase I (LPS core synthesis) (rxn08618_c0)
   UDP-glucose + inner core oligosaccharide lipid A => 4 H+ + UDP + glucosyl-inner core oligosaccharide lipid A  (cytosol)

33. galactosyltransferase I (LPS core synthesis) (rxn08583_c0)
   UDP-glucose + glucosyl-inner core oligosaccharide lipid A <=> UDP + galactosyl-glucosyl-inner core oligosaccharide lipid A  (cytosol)

34. glucosyltransferase II (LPS core synthesis) (rxn08619_c0)
   UDP-glucose + galactosyl-glucosyl-inner core oligosaccharide lipid A <=> UDP + glucosyl-galactosyl-glucosyl-inner core oligosaccharide lipid A  (cytosol)

35. glucosyltransferase III (LPS core synthesis) (rxn08620_c0)
   UDP-glucose + glucosyl-galactosyl-glucosyl-inner core oligosaccharide lipid A <=> UDP + glucosyl-glucosyl-galactosyl-glucosyl-inner core oligosaccharide lipid A  (cytosol)

36. heptosyltransferase IV (LPS core synthesis) (rxn08713_c0)
   ADP-L-glycero-D-manno-heptose + glucosyl-glucosyl-galactosyl-glucosyl-inner core oligosaccharide lipid A <=> ADP + core oligosaccharide lipid A  (cytosol)

37. Peptidoglycan subunit synthesis (rxn10199_c0)
   Undecaprenyl-diphospho-N-acetylmuramoyl--N-acetylglucosamine-L-ala-D-glu-meso-2-6-diaminopimeloyl-D-ala-D-ala + Peptidoglycan polymer (n-1 subunits) <=> Bactoprenyl diphosphate + Peptidoglycan polymer (n subunits)  (cytosol)

38. protoheme ferro-lyase (protoporphyrin-forming) (rxn00224_c0), EC 4.99.1.1
   Fe2+ + Protoporphyrin <=> 2 H+ + Heme  (cytosol)

39. heme-transporting ATPase (rxn09115_c0), EC 3.6.3.41
   H2O [cytosol] + ATP [cytosol] + Heme [cytosol] => Phosphate [cytosol] + H+ [cytosol] + ADP [cytosol] + Heme [extracellular space]
   Genes: k141_482_120_1673

40. Heme transport via ABC system (rxn05148_c0)
   H2O [cytosol] + ATP [cytosol] + Heme [extracellular space] => Phosphate [cytosol] + H+ [cytosol] + ADP [cytosol] + Heme [cytosol]
   Genes: k141_482_120_1673

41. sirohydrochlorin ferrochetalase (rxn10623_c0)
   Fe2+ + sirohydrochlorin 2 <=> 2 H+ + Siroheme  (cytosol)

42. Na(+)-transporting ATPase (rxn05622_c0), EC 3.6.3.7, 7.2.2.1, 7.2.2.3
   H2O [cytosol] + ATP [cytosol] + Na+ [cytosol] => Phosphate [cytosol] + H+ [cytosol] + ADP [cytosol] + Na+ [extracellular space]
   Genes: k141_359_6108_3496
   MetaNetX MNXR101802

43. Mercury (Hg+2) ABC transporter (periplasm) (rxn08715_c0)
   H2O [cytosol] + ATP [cytosol] + Hg2+ [cytosol] => Phosphate [cytosol] + H+ [cytosol] + ADP [cytosol] + Hg2+ [extracellular space]
   Genes: k141_348_1339_3534

44. K(+)-importing ATPase (rxn08762_c0), EC 3.6.3.10, 3.6.3.12, 7.2.2.d
   H2O [cytosol] + ATP [cytosol] + K+ [extracellular space] => Phosphate [cytosol] + H+ [cytosol] + ADP [cytosol] + K+ [cytosol]
   Genes: k141_359_6036_3508
   MetaNetX MNXR100657

45. Mg2+-importing ATPase (rxn08924_c0), EC 3.6.3.2, 7.2.2.m
   H2O [cytosol] + ATP [cytosol] + Mg [extracellular space] => Phosphate [cytosol] + H+ [cytosol] + ADP [cytosol] + Mg [cytosol]
   Genes: k141_359_6057_3508
   MetaNetX MNXR101505

46. Lead (Pb+2) ABC transporter (rxn10344_c0)
   H2O [cytosol] + ATP [cytosol] + Pb [cytosol] => Phosphate [cytosol] + H+ [cytosol] + ADP [cytosol] + Pb [extracellular space]
   Genes: k141_348_1324_3531

47. H+/K+ gastric/non-gastric P-ATPase and ABC ATPase (rxn10558_c0)
   H2O [cytosol] + ATP [cytosol] + K+ [extracellular space] => Phosphate [cytosol] + ADP [cytosol] + K+ [cytosol] + H+ [extracellular space]
   Genes: k141_359_6036_3508
   MetaNetX MNXR100657

48. Na+/K+-exchanging ATPase (rxn10578_c0)
   H2O [cytosol] + ATP [cytosol] + Na+ [cytosol] + K+ [extracellular space] => Phosphate [cytosol] + H+ [cytosol] + ADP [cytosol] + Na+ [extracellular space] + K+ [cytosol]
   Genes: k141_359_6036_3508

49. H2Ot5 (rxn05319_c0)
   H2O [extracellular space] <=> H2O [cytosol]
   MetaNetX MNXR98641

50. Ammonia transport via diffusion (rxn05466_c0)
   NH3 [extracellular space] <=> NH3 [cytosol]
   MetaNetX MNXR101950

51. CO2 transporter via diffusion (rxn05467_c0)
   CO2 [extracellular space] <=> CO2 [cytosol]
   MetaNetX MNXR96810

52. O2 transport via diffusion (rxn05468_c0)
   O2 [extracellular space] <=> O2 [cytosol]
   MetaNetX MNXR102090

53. 5-Methylthio-D-ribose transport in/out via proton symport (rxn05481_c0)
   H+ [extracellular space] + 5-Methylthio-D-ribose [extracellular space] <=> H+ [cytosol] + 5-Methylthio-D-ribose [cytosol]

54. acetate reversible transport via proton symport (rxn05488_c0), EC 2.A.1.13.-
   H+ [extracellular space] + Acetate [extracellular space] <=> H+ [cytosol] + Acetate [cytosol]
   MetaNetX MNXR95429

55. ATP:acetate phosphotransferase (rxn00225_c0), EC 2.7.2.1, 2.7.2.15
   ATP + Acetate <=> ADP + Acetylphosphate  (cytosol)
   KEGG R00315; MetaNetX MNXR95269

56. UDP-3-O-[(3R)-3-hydroxymyristoyl]-N-acetylglucosamine amidohydrolase (rxn03146_c0), EC 3.5.1.108
   H2O + UDP-3-O-(beta-hydroxymyristoyl)-N-acetylglucosamine <=> Acetate + UDP-3-O-(beta-hydroxymyristoyl)-D-glucosamine  (cytosol)
   KEGG R04587; MetaNetX MNXR105110

57. RXN-8807 (rxn25164_c0), EC 2.8.3.18
   Acetyl-CoA + Succinate <=> Acetate + Succinyl-CoA  (cytosol)

58. Succinyl-CoA:glycine C-succinyl-transferase(decarboxylating) (rxn00599_c0), EC 2.3.1.37
   H+ + Glycine + Succinyl-CoA => CoA + CO2 + 5-Aminolevulinate  (cytosol)
   KEGG R00830; MetaNetX MNXR95695

59. 5-aminolevulinate hydro-lyase (adding 5-aminolevulinate and cyclizing; porphobilinogen-forming) (rxn00029_c0), EC 4.2.1.24
   2 5-Aminolevulinate => 2 H2O + H+ + Porphobilinogen  (cytosol)
   KEGG R00036; MetaNetX MNXR103095

60. porphobilinogen:(4-[2-carboxyethyl]-3-[carboxymethyl]pyrrol-2-yl)methyltransferase (hydrolysing) (rxn00060_c0), EC 2.5.1.61, 4.3.1.8
   H2O + 4 Porphobilinogen => 4 NH3 + Hydroxymethylbilane  (cytosol)
   KEGG R00084; MetaNetX MNXR100658

61. Hydroxymethylbilane hydro-lyase(cyclizing) (rxn02264_c0), EC 4.2.1.75
   Hydroxymethylbilane <=> H2O + UroporphyrinogenIII  (cytosol)
   KEGG R03165; MetaNetX MNXR105139

62. S-Adenosyl-L-methionine:uroporphyrin-III C-methyltransferase (rxn02287_c0), EC 2.1.1.107
   2 S-Adenosyl-L-methionine + UroporphyrinogenIII <=> H+ + 2 S-Adenosyl-homocysteine + Precorrin 2  (cytosol)
   KEGG R03194; MetaNetX MNXR105137

63. S-Adenosyl-L-homocysteine hydrolase (rxn00141_c0), EC 3.3.1.1
   H2O + S-Adenosyl-homocysteine <=> Homocysteine + Adenosine  (cytosol)
   KEGG R00192; MetaNetX MNXR95492

64. L-homocysteine hydrogen-sulfide-lyase (rxn14246_c0), EC 4.4.1.2
   Homocysteine <=> H+ + H2S + 2-Aminobut-2-enoate  (cytosol)
   KEGG R08633; MetaNetX MNXR112153

65. h2s transport (periplasm) (rxn08689_c0)
   H+ [cytosol] + H2S [cytosol] <=> H+ [extracellular space] + H2S [extracellular space]
   MetaNetX MNXR100494

66. L-serine hydro-lyase (adding hydrogen sulfide, L-cysteine-forming) (rxn05909_c0), EC 4.2.1.22, 4.2.1.21
   H+ + L-Serine + H2S <=> H2O + L-Cysteine  (cytosol)
   KEGG R00891; MetaNetX MNXR96986

67. L-Cysteine hydrogen-sulfide-lyase (deaminating; pyruvate-forming) (rxn00566_c0), EC 4.4.1.13, 4.4.1.6, 4.4.1.8
   H2O + L-Cysteine => H+ + Pyruvate + NH3 + H2S  (cytosol)
   KEGG R00782; MetaNetX MNXR96994

68. L-Alanine:3-oxopropanoate aminotransferase (rxn00656_c0), EC 2.6.1.18
   L-Alanine + 3-Oxopropanoate <=> Pyruvate + beta-Alanine  (cytosol)
   KEGG R00907; MetaNetX MNXR95865

69. 3-deoxy-D-manno-octulosonate D-arabinose-lyase (pyruvate-forming) (rxn01151_c0), EC 4.1.2.23
   KDO <=> Pyruvate + D-Arabinose  (cytosol)
   KEGG R01576; MetaNetX MNXR107061

70. L-Aspartate-4-semialdehyde hydro-lyase (adding pyruvate and cyclizing) (rxn01644_c0), EC 4.3.3.7, 4.2.1.52
   Pyruvate + L-Aspartate4-semialdehyde => H2O + H+ + (2S,4S)-4-Hydroxy-2,3,4,5-tetrahydrodipicolinate  (cytosol)

71. pyruvate reversible transport via proton symport (rxn05469_c0)
   H+ [extracellular space] + Pyruvate [extracellular space] <=> H+ [cytosol] + Pyruvate [cytosol]

72. D-arabinose aldose-ketose-isomerase (rxn01152_c0), EC 5.3.1.3
   D-Arabinose <=> D-Ribulose  (cytosol)
   KEGG R01577; MetaNetX MNXR95909

73. D-arabinitol:NAD+ 2-oxidoreductase (D-ribulose-forming) (rxn04932_c0), EC 1.1.1.250
   NAD + D-Lyxitol <=> H+ + NADH + D-Ribulose  (cytosol)
   KEGG R07134; MetaNetX MNXR110836

74. beta-alanine:2-oxoglutarate aminotransferase (rxn00657_c0), EC 2.6.1.19, 2.6.1.55
   2-Oxoglutarate + beta-Alanine <=> L-Glutamate + 3-Oxopropanoate  (cytosol)
   KEGG R00908; MetaNetX MNXR95862

75. L-glutamate:NAD+ oxidoreductase (transaminating) (rxn00069_c0), EC 1.4.1.14
   NAD + 2 L-Glutamate <=> H+ + NADH + L-Glutamine + 2-Oxoglutarate  (cytosol)
   KEGG R00093; MetaNetX MNXR100289

76. L-Leucine:2-oxoglutarate aminotransferase (rxn00806_c0), EC 2.6.1.42, 2.6.1.6, 2.6.1.67
   2-Oxoglutarate + L-Leucine <=> L-Glutamate + 4MOP  (cytosol)
   KEGG R01090; MetaNetX MNXR96229

77. glutamate racemase (rxn00193_c0), EC 5.1.1.3
   L-Glutamate <=> D-Glutamate  (cytosol)
   KEGG R00260; MetaNetX MNXR100288

78. UDP-N-acetylmuramoyl-L-alanine:D-glutamate ligase(ADP-forming) (rxn02008_c0), EC 6.3.2.9
   ATP + UDP-N-acetylmuramoyl-L-alanine + D-Glutamate => Phosphate + H+ + ADP + UDP-N-acetylmuramoyl-L-alanyl-D-glutamate  (cytosol)
   KEGG R02783; MetaNetX MNXR105038

79. L-Glutamate:L-cysteine gamma-ligase (ADP-forming) (rxn00646_c0), EC 6.3.2.2
   ATP + L-Glutamate + L-Cysteine => Phosphate + H+ + ADP + gamma-Glutamylcysteine  (cytosol)
   KEGG R00894; MetaNetX MNXR100074

80. gamma-L-Glutamyl-L-cysteine:glycine ligase (ADP-forming) (rxn00351_c0), EC 6.3.2.3
   ATP + Glycine + gamma-Glutamylcysteine => Phosphate + H+ + ADP + GSH  (cytosol)
   KEGG R00497; MetaNetX MNXR100450

81. 7,8-dihydropteroate:L-glutamate ligase (ADP-forming) (rxn01603_c0), EC 6.3.2.12
   ATP + L-Glutamate + Dihydropteroate => Phosphate + H+ + ADP + Dihydrofolate  (cytosol)
   MetaNetX MNXR97403

82. Na+/glutamate symport (rxn05298_c0)
   Na+ [extracellular space] + L-Glutamate [extracellular space] <=> L-Glutamate [cytosol] + Na+ [cytosol]

83. 4-methyl-2-oxopentanoate:NAD+ oxidoreductase (CoA-mehtylpropanoylating) (rxn01207_c0), EC 1.2.1.25
   CoA + NAD + 4MOP => NADH + CO2 + Isovaleryl-CoA  (cytosol)
   KEGG R01651; MetaNetX MNXR102172

84. b-ketoacyl synthetase (Iso-C17:0) (rxn05275_c0)
   17 H+ + 12 NADPH + 6 Malonyl-CoA + Isovaleryl-CoA => 5 H2O + 7 CoA + 12 NADP + 6 CO2 + fa11  (cytosol)

85. FACOAL170(ISO) (rxn05252_c0), EC 6.2.1.2, 6.2.1.3
   ATP + CoA + fa11 => PPi + AMP + fa11coa  (cytosol)

86. isoheptadecanoyl-glycerol-3-phosphate O-acyltransferase (rxn10205_c0), EC 2.3.1.15
   Glycerol-3-phosphate + fa11coa => CoA + 1-isoheptadecanoyl-sn-glycerol 3-phosphate  (cytosol)

87. isoheptadecanoyl-1-acylglycerol-3-phosphate O-acyltransferase (rxn10214_c0), EC 2.3.1.51
   fa11coa + 1-isoheptadecanoyl-sn-glycerol 3-phosphate => H+ + CoA + 1,2-diisoheptadecanoyl-sn-glycerol 3-phosphate  (cytosol)

88. isoheptadecanoyl-phosphatidate cytidylyltransferase (rxn10220_c0), EC 2.7.7.41
   CTP + 1,2-diisoheptadecanoyl-sn-glycerol 3-phosphate <=> PPi + H+ + CDP-1,2-diisoheptadecanoylglycerol  (cytosol)

89. isoheptadecanoyl-CDPdiacylglycerol-serine O-phosphatidyltransferase (rxn10226_c0), EC 2.7.8.8
   L-Serine + CDP-1,2-diisoheptadecanoylglycerol => 2 H+ + CMP + Diisoheptadecanoylphosphatidylserine  (cytosol)

90. isoheptadecanoyl-phosphatidylserine decarboxylase (rxn10232_c0), EC 4.1.1.65
   2 H+ + Diisoheptadecanoylphosphatidylserine <=> CO2 + Diisoheptadecanoylphosphatidylethanolamine  (cytosol)

91. isoheptadecanoyl-CDPdiacylglycerol:sn-glycerol-3-phosphate 3-phosphatidyltransferase (rxn10259_c0), EC 2.7.8.5
   Glycerol-3-phosphate + CDP-1,2-diisoheptadecanoylglycerol <=> CMP + Diisoheptadecanoylphosphatidylglycerophosphate  (cytosol)

92. isoheptadecanoyl-Phosphatidylglycerophosphate phosphohydrolase (rxn10265_c0), EC 3.1.3.27
   H2O + Diisoheptadecanoylphosphatidylglycerophosphate => Phosphate + H+ + Diisoheptadecanoylphosphatidylglycerol  (cytosol)

93. isoheptadecanoyl-cardiolipin synthase (rxn10337_c0)
   2 Diisoheptadecanoylphosphatidylglycerol <=> Glycerol + Isoheptadecanoylcardiolipin (B. subtilis)  (cytosol)

94. sn-Glycerol-3-phosphate:D-glucose 6-phosphotransferase (rxn00617_c0), EC 2.7.1.142
   Glycerol-3-phosphate + D-Glucose <=> D-glucose-6-phosphate + Glycerol  (cytosol)
   KEGG R00850; MetaNetX MNXR106714

95. stearoyl-cardiolipin synthase (rxn10336_c0)
   2 Phosphatidylglycerol dioctadecanoyl <=> Glycerol + Stearoylcardiolipin (B. subtilis)  (cytosol)

96. anteisoheptadecanoyl-cardiolipin synthase (rxn10338_c0)
   2 Dianteisoheptadecanoylphosphatidylglycerol <=> Glycerol + Anteisoheptadecanoylcardiolipin (B. subtilis)  (cytosol)

97. Glycerol hydro-lyase (rxn15106_c0), EC 4.2.1.30
   Glycerol => H2O + L-Lactaldehyde  (cytosol)

98. 5'-Phosphoribosylformylglycinamide:L-glutamine amido-ligase (ADP-forming) (rxn03084_c0), EC 6.3.5.3
   H2O + ATP + L-Glutamine + N-Formyl-GAR => Phosphate + H+ + ADP + L-Glutamate + 5'-Phosphoribosylformylglycinamidine  (cytosol)
   MetaNetX MNXR108904

99. 2-(Formamido)-N1-(5-phosphoribosyl)acetamidine cyclo-ligase (ADP-forming) (rxn02937_c0), EC 6.3.3.1
   ATP + 5'-Phosphoribosylformylglycinamidine => Phosphate + H+ + ADP + AIR  (cytosol)
   MetaNetX MNXR108734

100. phosphoribosylaminoimidazole carboxylase (ATP-dependent) (rxn10053_c0)
   H2O + ATP + CO2 + AIR => Phosphate + 2 H+ + ADP + 5'-Phosphoribosyl-4-carboxy-5-aminoimidazole  (cytosol)

101. 1-(5-Phosphoribosyl)-5-amino-4-carboxyimidazole:L-aspartate ligase (ADP-forming) (rxn03147_c0), EC 6.3.2.6
   ATP + L-Aspartate + 5'-Phosphoribosyl-4-carboxy-5-aminoimidazole => Phosphate + H+ + ADP + SAICAR  (cytosol)
   MetaNetX MNXR103158

102. 1-(5'-Phosphoribosyl)-5-amino-4-(N-succinocarboxamide)-imidazole AMP-lyase (rxn03136_c0), EC 4.3.2.2
   SAICAR <=> H+ + Fumarate + AICAR  (cytosol)
   MetaNetX MNXR95494

103. N6-(1,2-dicarboxyethyl)AMP AMP-lyase (fumarate-forming) (rxn00800_c0), EC 4.3.2.2
   Adenylosuccinate <=> AMP + Fumarate  (cytosol)
   KEGG R01083; MetaNetX MNXR95493

104. fumarate reductase (rxn08528_c0), EC 1.3.5.4
   Fumarate + 2-Demethylmenaquinol 8 => Succinate + 2-Demethylmenaquinone 8  (cytosol)

105. NADH dehydrogenase (demethylmenaquinone-8 & 2.8 protons) (rxn10124_c0), EC 7.1.1.2, 1.6.5.3
   3.8 H+ [cytosol] + NADH [cytosol] + 2-Demethylmenaquinone 8 [cytosol] => NAD [cytosol] + 2.8 H+ [extracellular space] + 2-Demethylmenaquinol 8 [cytosol]

106. protoporphyrinogen oxidase (anaerobic) (rxn09180_c0), EC 1.3.3.4
   3 Fumarate + ProtoporphyrinogenIX => Protoporphyrin + 3 Succinate  (cytosol)

107. 10-Formyltetrahydrofolate:5'-phosphoribosyl-5-amino-4-imidazolecarboxamide formyltransferase (rxn03137_c0), EC 2.1.2.3
   10-Formyltetrahydrofolate + AICAR <=> Tetrahydrofolate + FAICAR  (cytosol)
   KEGG R04560; MetaNetX MNXR95639

108. 10-Formyltetrahydrofolate:5'-phosphoribosylglycinamide formyltransferase (rxn03004_c0), EC 2.1.2.2
   10-Formyltetrahydrofolate + GAR <=> H+ + Tetrahydrofolate + N-Formyl-GAR  (cytosol)
   KEGG R04325; MetaNetX MNXR99623

109. IMP 1,2-hydrolase (decyclizing) (rxn00832_c0), EC 2.1.2.3, 3.5.4.10
   H2O + IMP <=> FAICAR  (cytosol)
   KEGG R01127; MetaNetX MNXR100783

110. Pyridoxal 5-phosphate synthase (rxn05144_c0), EC 4.3.3.6
   L-Glutamine + Glyceraldehyde3-phosphate + D-Ribulose5-phosphate => 3 H2O + Phosphate + H+ + L-Glutamate + Pyridoxal phosphate  (cytosol)
   KEGG R07456; MetaNetX MNXR103369

111. 3-oxopropanoate:NADP+ oxidoreductase (CoA-malonylating) (rxn00532_c0), EC 1.2.1.18
   CoA + NADP + 3-Oxopropanoate <=> H+ + NADPH + Malonyl-CoA  (cytosol)
   KEGG R00740; MetaNetX MNXR106663

112. b-ketoacyl synthetase (Anteiso-C17:0) (rxn05276_c0)
   17 H+ + 12 NADPH + 6 Malonyl-CoA + 2-Methylbutyryl-CoA => 5 H2O + 7 CoA + 12 NADP + 6 CO2 + fa12  (cytosol)

113. FACOAL170(anteiso) (rxn05251_c0), EC 6.2.1.2, 6.2.1.3
   ATP + CoA + fa12 => PPi + AMP + fa12coa  (cytosol)

114. anteisoheptadecanoyl-glycerol-3-phosphate O-acyltransferase (rxn10206_c0), EC 2.3.1.15
   Glycerol-3-phosphate + fa12coa => CoA + 1-anteisoheptadecanoyl-sn-glycerol 3-phosphate  (cytosol)

115. anteisoheptadecanoyl-1-acylglycerol-3-phosphate O-acyltransferase (rxn10215_c0), EC 2.3.1.51
   fa12coa + 1-anteisoheptadecanoyl-sn-glycerol 3-phosphate => H+ + CoA + 1,2-dianteisoheptadecanoyl-sn-glycerol 3-phosphate  (cytosol)

116. anteisoheptadecanoyl-phosphatidate cytidylyltransferase (rxn10221_c0), EC 2.7.7.41
   CTP + 1,2-dianteisoheptadecanoyl-sn-glycerol 3-phosphate <=> PPi + H+ + CDP-1,2-dianteisoheptadecanoylglycerol  (cytosol)

117. anteisoheptadecanoyl-CDPdiacylglycerol-serine O-phosphatidyltransferase (rxn10227_c0), EC 2.7.8.8
   L-Serine + CDP-1,2-dianteisoheptadecanoylglycerol => 2 H+ + CMP + Dianteisoheptadecanoylphosphatidylserine  (cytosol)

118. anteisoheptadecanoyl-phosphatidylserine decarboxylase (rxn10233_c0), EC 4.1.1.65
   2 H+ + Dianteisoheptadecanoylphosphatidylserine <=> CO2 + Dianteisoheptadecanoylphosphatidylethanolamine  (cytosol)

119. anteisoheptadecanoyl-CDPdiacylglycerol:sn-glycerol-3-phosphate 3-phosphatidyltransferase (rxn10260_c0), EC 2.7.8.5
   Glycerol-3-phosphate + CDP-1,2-dianteisoheptadecanoylglycerol <=> CMP + Dianteisoheptadecanoylphosphatidylglycerophosphate  (cytosol)

120. anteisoheptadecanoyl-Phosphatidylglycerophosphate phosphohydrolase (rxn10266_c0), EC 3.1.3.27
   H2O + Dianteisoheptadecanoylphosphatidylglycerophosphate => Phosphate + H+ + Dianteisoheptadecanoylphosphatidylglycerol  (cytosol)

121. L-cysteine reversible transport via proton symport (rxn09690_c0)
   H+ [extracellular space] + L-Cysteine [extracellular space] <=> H+ [cytosol] + L-Cysteine [cytosol]
   MetaNetX MNXR97027

122. phosphopantothenate-cysteine ligase (rxn10003_c0)
   CTP + L-Cysteine + 4-phosphopantothenate => Phosphate + H+ + CDP + (R)-4'-Phosphopantothenoyl-L-cysteine  (cytosol)

123. CTP:pyruvate 2-O-phosphotransferase (rxn00411_c0), EC 2.7.1.40
   H+ + CDP + Phosphoenolpyruvate => Pyruvate + CTP  (cytosol)
   KEGG R00572; MetaNetX MNXR103373

124. CTP:3-deoxy-D-manno-octulosonate cytidylyltransferase (rxn02405_c0), EC 2.7.7.38
   CTP + KDO => PPi + H+ + CMP-KDO  (cytosol)
   KEGG R03351; MetaNetX MNXR108111

125. CMP-3-deoxy-D-manno-oct-2-ulosonate:lipid IVA 3-deoxy-D-manno-oct-2-ulosonate transferase (rxn03182_c0), EC 2.4.99.12
   CMP-KDO + Lipid IV(A) => H+ + CMP + KDO-lipid IV(A)  (cytosol)
   KEGG R04658; MetaNetX MNXR101683

126. CMP-3-deoxy-D-manno-oct-2-ulosonate:(KDO)-lipid IVA 3-deoxy-D-manno-oct-2-ulosonate transferase (rxn03439_c0), EC 2.4.99.13
   CMP-KDO + KDO-lipid IV(A) => H+ + CMP + kdo2-lipid iva  (cytosol)
   KEGG R05074, R06285; MetaNetX MNXR101684

127. CTP: 2-C-Methyl-D-erythritol 4-phosphate cytidylyltransferase (rxn03907_c0), EC 2.7.7.60
   CTP + 2-C-methyl-D-erythritol4-phosphate <=> PPi + 4--cytidine5-diphospho-2-C-methyl-D-erythritol  (cytosol)
   KEGG R05633; MetaNetX MNXR96807

128. ATP:4-(Cytidine 5'-diphospho)-2-C-methyl-D-erythritol 2-phosphotransferase (rxn03908_c0), EC 2.7.1.148
   ATP + 4--cytidine5-diphospho-2-C-methyl-D-erythritol => H+ + ADP + 2-phospho-4--cytidine5-diphospho-2-C-methyl-D-erythritol  (cytosol)
   KEGG R05634; MetaNetX MNXR96558

129. 2-Phospho-4-(cytidine 5'-diphospho)-2-C-methyl-D-erythritol CMP-lyase (cyclizing) (rxn03910_c0), EC 4.6.1.12
   2-phospho-4--cytidine5-diphospho-2-C-methyl-D-erythritol => CMP + 2-C-methyl-D-erythritol2-4-cyclodiphosphate  (cytosol)
   KEGG R05637; MetaNetX MNXR101424

130. 2C-methyl-D-erythritol 2,4 cyclodiphosphate dehydratase (rxn05293_c0)
   H+ + NADH + 2-C-methyl-D-erythritol2-4-cyclodiphosphate => H2O + NAD + 1-Hydroxy-2-methyl-2-butenyl 4-diphosphate  (cytosol)

131. dimethyallyl diphosphate:NADP+ oxidoreductase (rxn04996_c0), EC 1.17.7.4, 1.17.1.2
   H+ + NADPH + 1-Hydroxy-2-methyl-2-butenyl 4-diphosphate => H2O + NADP + DMAPP  (cytosol)

132. isopentenyl-diphosphate:NAD+ oxidoreductase (rxn08756_c0), EC 1.17.7.4, 1.17.1.2
   H+ + NADH + 1-Hydroxy-2-methyl-2-butenyl 4-diphosphate => H2O + NAD + Isopentenyldiphosphate  (cytosol)

133. Undecaprenyl diphosphate synthase (rxn09345_c0), EC 2.5.1.31
   8 Isopentenyldiphosphate + Farnesyldiphosphate => 8 PPi + 8 H+ + Bactoprenyl diphosphate  (cytosol)
   KEGG R06447; MetaNetX MNXR110252

134. CDP-diacylglycerol synthetase (n-C18:0) (rxn08311_c0), EC 2.7.7.41
   CTP + 1,2-dioctadecanoyl-sn-glycerol 3-phosphate => PPi + H+ + CDP-1,2-dioctadecanoylglycerol  (cytosol)

135. Phosphatidylglycerol synthase (n-C18:0) (rxn09113_c0), EC 2.7.8.5
   Glycerol-3-phosphate + CDP-1,2-dioctadecanoylglycerol => CMP + Phosphatidylglycerophosphate dioctadecanoyl  (cytosol)

136. phosphatidylglycerol phosphate phosphatase (n-C18:0) (rxn09106_c0), EC 3.1.3.27
   H2O + Phosphatidylglycerophosphate dioctadecanoyl => Phosphate + H+ + Phosphatidylglycerol dioctadecanoyl  (cytosol)

137. Phosphatidylserine syntase (n-C18:0) (rxn09210_c0), EC 2.7.8.8
   L-Serine + CDP-1,2-dioctadecanoylglycerol => 2 H+ + CMP + phosphatidylserine dioctadecanoyl  (cytosol)

138. Phosphatidylserine decarboxylase (n-C18:0) (rxn09202_c0), EC 4.1.1.65
   2 H+ + phosphatidylserine dioctadecanoyl => CO2 + phosphatidylethanolamine dioctadecanoyl  (cytosol)

139. Anaerobic Cytosine desoxribonucleotide-triphosphate reductase (rxn90014_c0)
   H+ + Formate + CTP => H2O + CO2 + dCTP  (cytosol)

140. N-[(R)-4'-Phosphopantothenoyl]-L-cysteine carboxy-lyase (rxn02341_c0), EC 4.1.1.36
   H+ + (R)-4'-Phosphopantothenoyl-L-cysteine => CO2 + Phosphopantetheine  (cytosol)
   KEGG R03269; MetaNetX MNXR103098

141. ATP:pantetheine-4'-phosphate adenylyltransferase (rxn02175_c0), EC 2.7.7.3
   ATP + Phosphopantetheine <=> PPi + Dephospho-CoA  (cytosol)
   KEGG R03035; MetaNetX MNXR95892

142. ATP:dephospho-CoA 3'-phosphotransferase (rxn00100_c0), EC 2.7.1.24
   ATP + Dephospho-CoA => H+ + ADP + CoA  (cytosol)
   KEGG R00130; MetaNetX MNXR97762

143. L-methionine methanethiol-lyase (rxn14359_c0), EC 4.4.1.11
   L-Methionine <=> MTTL + 2-Aminobut-2-enoate  (cytosol)
   KEGG R08635; MetaNetX MNXR112155

144. Methanethiol Transport (rxn10470_c0)
   MTTL [extracellular space] <=> MTTL [cytosol]

145. Adenosine:phosphate alpha-D-ribosyltransferase (rxn01138_c0), EC 2.4.2.1
   Phosphate + Adenosine <=> Ribose 1-phosphate + Adenine  (cytosol)
   KEGG R01561; MetaNetX MNXR103343

146. AMP:diphosphate phospho-D-ribosyltransferase (rxn00139_c0), EC 2.4.2.8
   Adenine + PRPP => PPi + H+ + AMP  (cytosol)
   KEGG R00190; MetaNetX MNXR95482

147. ADNt2r (rxn05318_c0)
   H+ [extracellular space] + Adenosine [extracellular space] <=> H+ [cytosol] + Adenosine [cytosol]
   MetaNetX MNXR95461

148. S-Adenosyl-L-methionine:glycine N-methyltransferase (rxn00270_c0), EC 2.1.1.156, 2.1.1.162, 2.1.1.20
   S-Adenosyl-L-methionine + Glycine <=> H+ + S-Adenosyl-homocysteine + Sarcosine  (cytosol)
   KEGG R00367; MetaNetX MNXR100391

149. S-adenosyl-L-methionine:N,N-dimethylglycine N-methyltransferase (rxn05011_c0), EC 2.1.1.-, 2.1.1.157, 2.1.1.161
   H+ + S-Adenosyl-homocysteine + BET => S-Adenosyl-L-methionine + Dimethylglycine  (cytosol)
   KEGG R07244; MetaNetX MNXR110929

150. coproporphyrinogen-III:S-adenosyl-L-methionine oxidoreductase(decarboxylating) (rxn04704_c0), EC 1.3.98.3, 1.3.99.22
   2 S-Adenosyl-L-methionine + CoproporphyrinogenIII => 2 L-Methionine + 2 CO2 + ProtoporphyrinogenIX + 2 5'-Deoxyadenosine  (cytosol)
   KEGG R06895; MetaNetX MNXR96881

151. L-methionine reversible transport via proton symport (rxn09672_c0)
   H+ [extracellular space] + L-Methionine [extracellular space] <=> H+ [cytosol] + L-Methionine [cytosol]

152. 5-deoxyadenosine phosphorylase (rxn39250_c0), EC 2.4.2.28
   Phosphate + 5'-Deoxyadenosine => 5-Deoxyribose-1-phosphate + Adenine  (cytosol)

153. S-methyl-5-thioribose-1-phosphate isomerase (rxn39251_c0)
   5-Deoxyribose-1-phosphate <=> 5-deoxy-D-ribulose-1-phosphate-c0  (cytosol)

154. 5-deoxyribulose-1-phosphate aldolase (rxn39252_c0)
   5-deoxy-D-ribulose-1-phosphate-c0 <=> Acetaldehyde + Glycerone-phosphate  (cytosol)

155. acetaldehyde transport via diffusion (extracellular to periplasm) (rxn08032_c0)
   Acetaldehyde [cytosol] <=> Acetaldehyde [extracellular space]